AGORA2 Salmonella enterica subsp enterica serovar Enteritidis str 485549 17: Biotin metabolism
Organism: Salmonella enterica subsp enterica serovar Enteritidis str 485549 17
17 reactions and 9 genes.

1. 8-amino-7-oxononanoate synthase, EC 2.3.1.47
   L-alanine + H+ + Pimeloyl-CoA <=> 8-Amino-7-oxononanoate + CO2 + CoA  (cytosol)
   MetaNetX MNXR733

2. adenosylmethionine-8-amino-7-oxononanoate transaminase, EC 2.6.1.62
   8-Amino-7-oxononanoate + S-Adenosyl-L-methionine <=> S-Adenosyl-4-methylthio-2-oxobutanoate + 7,8-Diaminononanoate  (cytosol)
   Genes: 910413.3.3376.peg
   MetaNetX MNXR700

3. dethiobiotin synthase, EC 6.3.3.3
   ATP + CO2 + 7,8-Diaminononanoate => ADP + Dethiobiotin + 3 H+ + phosphate  (cytosol)
   Genes: 910413.3.2430.peg or 910413.3.3380.peg
   MetaNetX MNXR1455

4. Biotin synthase, EC 2.8.1.6
   S-Adenosyl-L-methionine + Dethiobiotin + Sulfur => Biotin + 5-Deoxyadenosine + H+ + L-methionine  (cytosol)
   Genes: 910413.3.3377.peg
   MetaNetX MNXR81823

5. Biotin sulfoxide reductase, EC 1.-.-.-
   d-biotin d-sulfoxide + H+ + NADH => Biotin + H2O + NAD+  (cytosol)
   Genes: SEEE4917_RS27890
   MetaNetX MNXR26767

6. Biotin sulfoxide reductase, EC 1.-.-.-
   d-biotin d-sulfoxide + H+ + NADPH => Biotin + H2O + NADP+  (cytosol)
   Genes: SEEE4917_RS27890
   MetaNetX MNXR26768

7. biotin-carboxyl-carrier-protein:carbon-dioxide ligase (ADP-forming)
   Holocarboxylase (biotin covalent bound to Lys residue of apoC) + ATP + Bicarbonate => ADP + Carboxybiotin-carboxyl-carrier protein + H+ + phosphate  (cytosol)
   Genes: SEEE4917_RS27060 and unknown gene and SEEE4917_RS39595 and SEEE4917_RS27055

8. Malonyl-CoA methyltransferase BioC, EC 2.1.1.197
   S-Adenosyl-L-methionine + Malonyl-CoA => S-Adenosyl-L-homocysteine + Malonyl-CoA methyl ester  (cytosol)

9. Malonyl-CoA condensation catalyzed by FabH
   H+ + Malonyl-[acyl-carrier protein] + Malonyl-CoA methyl ester => 3-ketoglutaryl-ACP methyl ester + CO2 + CoA  (cytosol)

10. 3-ketoacyl-ACP-reductase (FabG)
   3-ketoglutaryl-ACP methyl ester + H+ + NADPH => 3-hydroxyglutaryl-ACP methyl ester + NADP+  (cytosol)

11. 3-hydroxyacyl-ACP-dehydratase (FabZ)
   3-hydroxyglutaryl-ACP methyl ester => Enoylglutaryl-ACP methyl ester + H2O  (cytosol)

12. Enoyl-ACP-reductase (FabI)
   Enoylglutaryl-ACP methyl ester + H+ + NADPH => Glutaryl-ACP methyl ester + NADP+  (cytosol)

13. Glutaryl-ACP condensation catalyzed by FabB or FabF
   Glutaryl-ACP methyl ester + H+ + Malonyl-[acyl-carrier protein] => 3-ketopimeloyl-ACP methyl ester + acyl carrier protein + CO2  (cytosol)

14. 3-ketoacyl-ACP-reductase (FabG)
   3-ketopimeloyl-ACP methyl ester + H+ + NADPH => 3-hydroxypimeloyl-ACP methyl ester + NADP+  (cytosol)

15. 3-hydroxyacyl-ACP-dehydratase (FabZ)
   3-hydroxypimeloyl-ACP methyl ester => Enoylpimeloyl-ACP methyl ester + H2O  (cytosol)

16. Enoyl-ACP-reductase (FabI)
   Enoylpimeloyl-ACP methyl ester + H+ + NADPH => NADP+ + Pimeloyl-ACP methyl ester  (cytosol)

17. Cleavage of ester from pimeloyl-ACP methyl ester (BioH), EC 3.1.1.85
   H2O + Pimeloyl-ACP methyl ester => H+ + methanol + Pimeloyl-ACP  (cytosol)
   Genes: 910413.3.988_4.peg